Path2Models BMID000000141382: Benzoxazinoid biosynthesis
Organism: Corynebacterium urealyticum (strain ATCC 43042 / DSM 7109)
1 reaction and 3 genes.
The model assigns no subsystems; reactions are grouped by the KEGG pathway of their KEGG reaction, so a group may be only a fragment of its pathway. Arrows are two-way because the pipeline did not curate directions.

- indole + D-glyceraldehyde 3-phosphate <=> (1S,2R)-1-C-(indol-3-yl)glycerol 3-phosphate(2-) in the intracellular. (1S,2R)-1-C-(indol-3-yl)glycerol 3-phosphate D-glyceraldehyde-3-phosphate-lyase (EC 4.1.2.8, 4.2.1.20), encoded by cur_1163 or MetaCyc_GJ8Y_1192_MONOMER or MetaCyc_GJ8Y_1193_MONOMER.

Genes: cur_1163, MetaCyc_GJ8Y_1192_MONOMER, MetaCyc_GJ8Y_1193_MONOMER